One subsystem of Lyngbya_aestuarii_BL_J01_net_KBase_model (jackmeersman/ComputationalBiologyResearch), a genome-scale metabolic model of Lyngbya aestuarii: 7 reactions and 6 genes.
The model file names no subsystems; reactions are grouped by the subsystem or pathway that their identifiers have in BiGG, VMH, KEGG or MetaCyc, so a group may be only a fragment of its pathway.

- ATP + L-Lysine + UDP-N-acetylmuramoyl-L-alanyl-D-glutamate <=> ADP + Phosphate + H+ + UDP-N-acetylmuramoyl-L-alanyl-D-glutamyl-L-lysine in the cytosol_0. UDP N acetylmuramoyl L alanyl D glutamate L lysine gamma ligase ADP forming (EC 6.3.2.7), encoded by kb|g.210635.CDS.763 or kb|g.210635.CDS.5891.
- H2O + Bactoprenyl diphosphate => Phosphate + 2 H+ + Undecaprenylphosphate in the cytosol_0. Undecaprenyl-diphosphate phosphohydrolase (EC 3.6.1.27), encoded by kb|g.210635.CDS.2867.
- Undecaprenylphosphate + UDPMurAc(oyl-L-Ala-D-gamma-Glu-L-Lys-D-Ala-D-Ala) <=> UMP + MurAc(oyl-L-Ala-D-gamma-Glu-L-Lys-D-Ala-D-Ala)-diphospho- undecaprenol in the cytosol_0. UDPMurAcoyl L Ala D gamma Glu L Lys D Ala D Ala undecaprenyl phosphate phospho N acetylmuramoyl pentapeptide transferase (EC 2.7.8.13), encoded by kb|g.210635.CDS.3153.
- Undecaprenylphosphate + UDP-N-acetylmuramoyl-L-alanyl-D-glutamyl-6-carboxy-L-lysyl-D-alanyl- D-alanine <=> UMP + Undecaprenyl-diphospho-N-acetylmuramoyl-L-alanyl-D-glutamyl-meso-2-6-diaminopimeloyl-D-alanyl-D-alanine in the cytosol_0. UDP N acetylmuramoyl L alanyl gamma D glutamyl meso 2 6 diaminopimeloyl D alanyl D alanine undecaprenyl phosphate phospho N acetylmuramoyl pentapeptide transferase (EC 2.7.8.13), encoded by kb|g.210635.CDS.3153.
- UDP-N-acetylglucosamine + Undecaprenyl-diphospho-N-acetylmuramoyl-L-alanyl-D-glutamyl-meso-2-6-diaminopimeloyl-D-alanyl-D-alanine <=> UDP + Undecaprenyl-diphospho-N-acetylmuramoyl--N-acetylglucosamine-L-ala-D-glu-meso-2-6-diaminopimeloyl-D-ala-D-ala in the cytosol_0. UDP N acetyl D glucosamine undecaprenyl diphospho N acetylmuramoyl L alanyl gamma D glutamyl meso 2 6 diaminopimeloyl D alanyl D alanine 4 beta N acetylglucosaminlytransferase (EC 2.4.1.227), encoded by kb|g.210635.CDS.5933.
- UDP-N-acetylglucosamine + MurAc(oyl-L-Ala-D-gamma-Glu-L-Lys-D-Ala-D-Ala)-diphospho- undecaprenol <=> UDP + Undecaprenyl-diphospho-N-acetylmuramoyl-(N-acetylglucosamine)-L-alanyl-gamma-D-glutamyl-L-lysyl-D-alanyl-D-alanine in the cytosol_0. UDP N acetyl D glucosamine N acetyl alpha D muramyloyl L Ala gamma D Glu L Lys D Ala D Ala diphosphoundecaprenol 4 beta N acetylglucosaminlytransferase (EC 2.4.1.227), encoded by kb|g.210635.CDS.5933.
- ATP + NH3 + Undecaprenyl-diphospho-N-acetylmuramoyl-(N-acetylglucosamine)-L-alanyl-gamma-D-glutamyl-L-lysyl-D-alanyl-D-alanine => ADP + Phosphate + H+ + Undecaprenyl-diphospho-N-acetylmuramoyl-(N-acetylglucosamine)-L-alanyl-D-isoglutaminyl-L-lysyl-D-alanyl-D-alanine in the cytosol_0. Undecaprenyl diphospho N acetylmuramoyl N acetylglucosamine L alanyl gamma D glutamyl L lysyl D alanyl D alanine ammonia ligase ADP forming (EC 6.3.5.-), encoded by kb|g.210635.CDS.3514.

Subsystem: Peptidoglycan biosynthesis